AGORA2 Salmonella enterica subsp enterica serovar Newport str CVM 21554: Pentose and glucuronate interconversions
Organism: Salmonella enterica subsp enterica serovar Newport str CVM 21554
14 reactions and 14 genes.

1. altronate hydrolase, EC 4.2.1.7
   D-Altronate → 2-Dehydro-3-deoxy-D-gluconate + Water  (cytosol)
   Genes: SEEN554_10065

2. 2-dehydro-3-deoxygluconokinase, EC 2.7.1.178, 2.7.1.45
   2-Dehydro-3-deoxy-D-gluconate + ATP → 2-Dehydro-3-deoxy-D-gluconate 6-phosphate + ADP + proton  (cytosol)
   Genes: SEEN554_18230

3. L-arabinose isomerase, EC 5.3.1.4
   L-arabinose ⇌ L-Ribulose  (cytosol)
   Genes: SEEN554_12885

4. glucuronate isomerase (D-glucuronate), EC 5.3.1.12
   D-glucuronate ⇌ D-Fructuronate  (cytosol)
   Genes: SEEN554_20555

5. Mannonate oxidoreductase, EC 1.1.1.57
   D-Mannonate + Nicotinamide adenine dinucleotide ⇌ D-Fructuronate + proton + Nicotinamide adenine dinucleotide - reduced  (cytosol)
   Genes: SEEN554_05625 or SEEN554_20560

6. glucuronate isomerase (D-galacturonate), EC 5.3.1.12
   D-Galacturonate ⇌ D-Tagaturonate  (cytosol)
   Genes: SEEN554_20555

7. 3-keto-L-gulonate 6-phosphate decarboxylase, EC 4.1.1.85
   3-keto-L-gulonate-6-phosphate + proton → Carbon dioxide + L-Xylulose 5-phosphate  (cytosol)
   Genes: SEEN554_14295

8. L-ribulose-5-phosphate 3-epimerase, EC 5.1.3.22, 5.-.-.-
   L-Ribulose 5-phosphate ⇌ L-Xylulose 5-phosphate  (cytosol)
   Genes: 858308.3.1487_38.peg or 858308.3.1734_38.peg or 858308.3.2307_38.peg

9. D-mannonate hydrolyase, EC 4.2.1.8
   D-Mannonate → 2-Dehydro-3-deoxy-D-gluconate + Water  (cytosol)
   Genes: SEEN554_20565

10. L-ribulose-phosphate 4-epimerase, EC 5.1.3.4
   L-Ribulose 5-phosphate ⇌ D-xylulose 5-phosphate(2-)  (cytosol)
   Genes: SEEN554_12890

11. Rhamnulokinase, EC 2.7.1.5
   ATP + L-xylulose ⇌ ADP + proton + L-Xylulose 1-phosphate  (cytosol)
   Genes: SEEN554_16065

12. xylose isomerase, EC 5.3.1.5
   aldehydo-D-xylose ⇌ D-xylulose  (cytosol)

13. 3-Dehydro-L-gulonate:NAD+ 2-oxidoreductase, EC 1.1.1.130
   3-dehydro-L-gulonate + Nicotinamide adenine dinucleotide phosphate ⇌ (4R,5S)-4,5,6-trihydroxy-2,3-dioxohexanoate + proton + Nicotinamide adenine dinucleotide phosphate - reduced  (cytosol)
   Genes: SEEN554_17950

14. 2,3 dioxo-L-gulonate reductase, EC 1.1.1.-
   (4R,5S)-4,5,6-trihydroxy-2,3-dioxohexanoate + proton + Nicotinamide adenine dinucleotide - reduced → 3-dehydro-L-gulonate + Nicotinamide adenine dinucleotide  (cytosol)
   Genes: SEEN554_17950